Cysteine Metabolism in Homo sapiens
Subsystem of Recon1 (opencobra/cobratoolbox), a genome-scale metabolic model of Homo sapiens. It holds 20 reactions and 15 genes.

reaction | equation | compartment | EC | gene rule | PMID
Cystathionine g lyase | H2O + L-cystathionine → ammonium + L-cysteine + 2-oxobutanoate | cytosol | 4.4.1.1 | (CTH) or (CTH) | -
Cysteine transaminase | 2-oxoglutarate(2-) + L-cysteine ⇌ L-glutamate(1-) + Mercaptopyruvate | cytosol | 2.6.1.1, 2.6.1.3 | GOT1 | -
L-Cysteate:2-oxoglutarate aminotransferase | 2-oxoglutarate(2-) + L-Cysteate ⇌ L-glutamate(1-) + 3-Sulfopyruvate | cytosol | 2.6.1.1 | GOT1 | -
L-sulfolactate dehydrogenase (NAD+) | NAD+ + L-sulfolactate ⇌ H+ + NADH + 3-Sulfopyruvate | cytosol | 1.1.1.310 | (MDH1) or (MDH1B) | -
MCLOR | NAD+ + 3-Mercaptolactate ⇌ H+ + NADH + Mercaptopyruvate | cytosol | - | LDHC or LDHB or LDHAL6B or LDHAL6A or UEVLD or LDHC or LDHB and LDHA or LDHA | -
3-mercaptopyruvate sulfurtransferase | Mercaptopyruvate + hydrogen cyanide → H+ + pyruvate + thiocyanate | cytosol | 2.8.1.2 | MPST | -
Glutathione:cystine oxidoreductase | 2 Reduced glutathione + L-cystine ⇌ 2 L-cysteine + Oxidized glutathione | cytosol | 1.8.4.4 | - | -
3-mercaptolactate:cysteine reductase | NAD+ + L-cysteine + 3-Mercaptolactate → H+ + NADH + 3-mercaptolactate-cysteine disulfide | cytosol | - | - | -
3-sulfino-alanine transaminase (irreversible) | 2-oxoglutarate(2-) + H+ + 3-Sulfino-L-alanine → L-glutamate(1-) + 3-Sulfinopyruvate | cytosol | 2.6.1.1 | GOT1 | -
3-sulfinopyruvate hydrolase (spotaneous reaction) | H2O + 3-Sulfinopyruvate → H+ + pyruvate + sulfite | cytosol | 3.13.1 | - | -
Sulfite oxidase | H2O [cytosol] + 2 Ferricytochrome c [mitochondrion] + sulfite [cytosol] → 2 H+ [cytosol] + 2 Ferrocytochrome C [mitochondrion] + sulfate [cytosol] | several | 1.8.2.1 | SUOX | -
3-sulfino-alanine transaminase (irreversible), mitochondrial | 2-oxoglutarate(2-) + H+ + 3-Sulfino-L-alanine → L-glutamate(1-) + 3-Sulfinopyruvate | mitochondrion | 2.6.1.1 | GOT2 | -
3-sulfinopyruvate hydrolase (spotaneous reaction), mitochondrial | H2O + 3-Sulfinopyruvate → H+ + pyruvate + sulfite | mitochondrion | 3.13.1 | - | -
L-Cysteine:2-oxoglutarate aminotransferase | 2-oxoglutarate(2-) + L-cysteine ⇌ L-glutamate(1-) + Mercaptopyruvate | mitochondrion | 2.6.1.1, 2.6.1.3 | GOT2 | -
Aspartate aminotransferase, cysteate forming, mitochondria | 2-oxoglutarate(2-) + L-Cysteate ⇌ L-glutamate(1-) + 3-Sulfopyruvate | mitochondrion | 2.6.1.1 | GOT2 | -
L-sulfolactate dehydrogenase (NAD+), mitochondrial | NAD+ + L-sulfolactate ⇌ H+ + NADH + 3-Sulfopyruvate | mitochondrion | 1.1.1.310 | MDH2 | -
Cyanide sulfurtransferase, mitochondrial | thiosulfate(2-) + hydrogen cyanide → H+ + sulfite + thiocyanate | mitochondrion | 2.8.1.1 | TST | -
2-Aminoacrylate sulfotransferase | NADPH + 3'-Phosphoadenylyl sulfate + 2-aminoacrylic acid → NADP+ + Adenosine 3',5'-bisphosphate + L-Cysteate | cytosol | - | - | -
L-Cystine Lysteine-lyase (deaminating) | H2O + L-cystine → ammonium + pyruvate + 3-disulfanyl-L-alanine | cytosol | 4.4.1.1, 4.4.1.8, 4.4.1. | - | -
L-sulfolactate transport (cytosol to extracellular) | L-sulfolactate [cytosol] → L-sulfolactate [extracellular space] | several | - | - | -

Genes: CTH, GOT1, GOT2, LDHC, LDHB, LDHAL6B, LDHAL6A, UEVLD, LDHA, MDH1, MDH1B, MDH2, MPST, SUOX, TST